Tetrahydrobiopterin metabolism in Staphylococcus aureus HI010B
Subsystem of AGORA2 Staphylococcus aureus HI010B, a genome-scale metabolic model of Staphylococcus aureus HI010B, version 2.01. It holds 3 reactions and 2 genes.

- 6,7-dihydrobiopterin + H+ + NADH → NAD+ + 5,6,7,8-tetrahydrobiopterin in the cytosol. 6, 7-Dihydropteridine Reductase (EC 1.5.1.34), encoded by SUY_RS16740.
- GTP + H2O → 7,8-dihydroneopterin 3-triphosphate(4-) + Formate + H+ in the cytosol. GTP Cyclohydrolase I (EC 3.5.4.16), encoded by 1156997.3.570_2.peg.
- 6,7-dihydrobiopterin + H+ + NADPH → NADP+ + 5,6,7,8-tetrahydrobiopterin in the cytosol. NADPH:6, 7-Dihydropteridine Oxidoreductase Ec:1.5.1.34, encoded by SUY_RS16740.